Threonine and Lysine Metabolism in Bacillus subtilis subsp. subtilis str. 168
Subsystem of iBB1018 (extrevaro/e-merlin), a genome-scale metabolic model of Bacillus subtilis subsp. subtilis str. 168. It holds 12 reactions and 16 genes.
The model file names no subsystems; reactions are grouped by the subsystem or pathway that their identifiers have in BiGG, VMH, KEGG or MetaCyc, so a group may be only a fragment of its pathway.

1. ATPL-aspartate 4-phosphotransferase, EC 2.7.2.4
   L-Aspartate + ATP ⇌ 4-Phospho-L-aspartate + ADP  (cytosol)
   Genes: dapG or lysCB or thrD

2. L-Aspartate-4-semialdehydeNADP+ oxidoreductase (phosphorylating), EC 1.2.1.11
   4-Phospho-L-aspartate + Nicotinamide adenine dinucleotide phosphate reduced ⇌ L-Aspartate4-semialdehyde + NADP+ + Phosphate  (cytosol)
   Genes: asd

3. L-Aspartate-4-semialdehyde hydro-lyase (adding pyruvate and
   L-Aspartate4-semialdehyde + Pyruvate → Dihydrodipicolinate + H + 2 H2O  (cytosol)
   Genes: dapA

4. 2,3,4,5-TetrahydrodipicolinateNADP+ oxidoreductase, EC 1.3.1.26
   Dihydrodipicolinate + H + Nicotinamide adenine dinucleotide phosphate reduced → NADP+ + tetrahydrodipicolinate  (cytosol)
   Genes: dapB

5. L-HomoserineNADP+ oxidoreductase, EC 1.1.1.3
   L-Homoserine + NADP+ ⇌ L-Aspartate4-semialdehyde + H + Nicotinamide adenine dinucleotide phosphate reduced  (cytosol)
   Genes: hom

6. ATPL-homoserine O-phosphotransferase, EC 2.7.1.39
   ATP + L-Homoserine → ADP + H + O-Phospho-L-homoserine  (cytosol)
   Genes: thrB

7. O-Phospho-L-homoserine phospho-lyase (adding water), EC 4.2.3.1
   H2O + O-Phospho-L-homoserine ⇌ H + Phosphate + L-Threonine  (cytosol)
   Genes: thrC

8. N-Succinyl-LL-2,6-diaminoheptanedioate amidohydrolase, EC 3.5.1.18
   H2O + N-Succinyl-L-2,6-diaminopimelate → LL-2,6-Diaminopimelate + Succinate  (cytosol)
   Genes: sndA or sndB

9. LL-2,6-Diaminoheptanedioate 2-epimerase, EC 5.1.1.7
   LL-2,6-Diaminopimelate ⇌ meso-2,6-Diaminopimelate  (cytosol)
   Genes: dapF

10. meso-2,6-Diaminoheptanedioate carboxy-lyase, EC 4.1.1.20
   meso-2,6-Diaminopimelate + H → CO2 + L-Lysine  (cytosol)
   Genes: lysA

11. L-Lysine 2,3-aminomutase, EC 5.4.3.2
   L-Lysine ⇌ (3S)-3,6-Diaminohexanoate  (cytosol)
   Genes: kamA

12. L-Lysine carboxy-lyase, EC 4.1.1.18
   H + L-Lysine → Cadaverine + CO2  (cytosol)
   Genes: yaaO or yvdD

Genes: asd, dapG, lysCB, thrD, lysA, dapF, dapB, dapA, hom, thrB, kamA, yaaO, yvdD, sndA, sndB, thrC